Riboflavin metabolism in an organism or community that the file does not name
Subsystem of Pseudomonas_SEED_model (YongNie-PKU/GSMM-models), a genome-scale metabolic model of an organism or community that the file does not name. It holds 9 reactions and 11 genes.
The model file names no subsystems; reactions are grouped by the subsystem or pathway that their identifiers have in BiGG, VMH, KEGG or MetaCyc, so a group may be only a fragment of its pathway.

reaction | equation | compartment | EC | gene rule | PMID
D ribulose 5 phosphate formate lyase L 3 4 dihydroxybutan 2 one 4 phosphate forming | D-Ribulose5-phosphate → Formate + H+ + 3-4-dihydroxy-2-butanone4-phosphate | cytosol_0 | 4.1.99.12 | (ENSB:_bUNLsEEcFD1OpT or ENSB:ejUPEy7Jw1cdu9A or ENSB:L11akMRJnI6hB67) and (ENSB:ejUPEy7Jw1cdu9A or ENSB:o5Z75Jn6Q8lp7Ab or ENSB:_bUNLsEEcFD1OpT) | -
5 amino 6 D ribitylaminouracil butanedionetransferase | 4--1-D-Ribitylamino-5-aminouracil + 3-4-dihydroxy-2-butanone4-phosphate ⇌ 2 H2O + Phosphate + H+ + 6-7-Dimethyl-8--1-D-ribityllumazine | cytosol_0 | 2.5.1.78 | ENSB:6rRRui57uqtnUqQ | -
6 7 Dimethyl 8 1 D ribityllumazine 6 7 dimethyl 8 1 D ribityllumazine 2 3 butanediyltransferase | H+ + 2 6-7-Dimethyl-8--1-D-ribityllumazine → Riboflavin + 4--1-D-Ribitylamino-5-aminouracil | cytosol_0 | 2.5.1.9 | ENSB:vd3z6jc_DxjlBiK or ENSB:DtAYDb8d8WrpmJK | -
ATP:riboflavin 5'-phosphotransferase | ATP + Riboflavin ⇌ ADP + FMN + H+ | cytosol_0 | 2.7.1.26 | ENSB:GQ6X1_XYtYJm7kx and ENSB:GQ6X1_XYtYJm7kx | -
ATP:FMN adenylyltransferase | ATP + FMN → PPi + FAD | cytosol_0 | 2.7.7.2 | ENSB:GQ6X1_XYtYJm7kx and ENSB:GQ6X1_XYtYJm7kx | -
GTP 7 8 8 9 dihydrolase diphosphate forming | 3 H2O + GTP → PPi + Formate + 3 H+ + 2,5-Diamino-6-(5'-phosphoribosylamino)-4-pyrimidineone | cytosol_0 | 3.5.4.25 | ENSB:L11akMRJnI6hB67 or ENSB:_bUNLsEEcFD1OpT or ENSB:ejUPEy7Jw1cdu9A | -
2 5 Diamino 6 hydroxy 4 5 phosphoribosylamino pyrimidine 2 aminohydrolase | H2O + H+ + 2,5-Diamino-6-(5'-phosphoribosylamino)-4-pyrimidineone → NH3 + 5-Amino-6--5-phosphoribosylaminouracil | cytosol_0 | 3.5.4.26 | (ENSB:-fbUXSci2g2wSK- and ENSB:-fbUXSci2g2wSK-) or (ENSB:7ebOl6xAbO5D6Iy or ENSB:jwQfj5VCgMuFlrr) | -
5-amino-6-(5-phosphoribitylamino)uracil:NADP+ 1'-oxidoreductase | NADP + 5-Amino-6--5-phosphoribitylaminouracil ⇌ NADPH + H+ + 5-Amino-6--5-phosphoribosylaminouracil | cytosol_0 | 1.1.1.193 | ENSB:-fbUXSci2g2wSK- or ENSB:-fbUXSci2g2wSK- | -
pyrimidine phosphatase | 5-Amino-6--5-phosphoribitylaminouracil + H2O → 4--1-D-Ribitylamino-5-aminouracil + Phosphate | cytosol_0 | 3.1.3.-, 3.1.3.104 | unknown gene | -